One subsystem of SRR9275564.asm1 (Gibbons-Lab/2021_microbiome_course_data), a genome-scale metabolic model of an organism or community that the file does not name: 5 reactions and 7 genes.
The model file names no subsystems; reactions are grouped by the subsystem or pathway that their identifiers have in BiGG, VMH, KEGG or MetaCyc, so a group may be only a fragment of its pathway.

- Crotonoyl-CoA + H+ + NADH → Butanoyl-CoA + NAD+ in the cytosol. Acyl-CoA dehydrogenase (butanoyl-CoA) (EC 1.3.1.44, 1.3.1.9, 1.3.99.2), encoded by k141_122_194.
- H+ + Trans-Hex-2-enoyl-CoA + NADH ⇌ Hexanoyl-CoA (n-C6:0CoA) + NAD+ in the cytosol. Acyl-CoA dehydrogenase (hexanoyl-CoA) (EC 1.3.1.44), encoded by k141_122_194.
- NAD+ + Octanoyl-CoA (n-C8:0CoA) ⇌ H+ + NADH + Trans-Oct-2-enoyl-CoA in the cytosol. Acyl-CoA dehydrogenase (octanoyl-CoA) (EC 1.3.99.3), encoded by k141_122_194.
- ATP + CoA + Tetradecanoate (n-C14:0) → AMP + Diphosphate + Tetradecanoyl-CoA (n-C14:0CoA) in the cytosol. Fatty acid  CoA ligase  tetradecanoate, encoded by k141_120_162 or k141_180_99 or k141_197_16 or k141_282_96 or k141_292_17 or k141_298_32.
- NAD+ + Tetradecanoyl-CoA (n-C14:0CoA) ⇌ H+ + NADH + Trans-Tetradec-2-enoyl-CoA in the cytosol. Acyl-CoA dehydrogenase (tetradecanoyl-CoA) (EC 1.3.99.3), encoded by k141_122_194.

Genes: k141_122_194, k141_120_162, k141_180_99, k141_197_16, k141_282_96, k141_292_17, k141_298_32

Subsystem: Fatty Acid Degradation